Aromatic Compound degradation in an organism or community that the file does not name
Subsystem of CP070982 (sDiegoMart/coralme), a genome-scale metabolic model of an organism or community that the file does not name. It holds 3 reactions and 2 genes.
The model file names no subsystems; reactions are grouped by the subsystem or pathway that their identifiers have in BiGG, VMH, KEGG or MetaCyc, so a group may be only a fragment of its pathway.

reaction | equation | compartment | EC | gene rule | PMID
CREStex: P-cresol transport vis diffusion (extra-organism to periplasm) | P-Cresol [periplasm] <-> P-Cresol [extracellular space] | several | - | - | -
BZALDH: Benzyl alcohol dehydrogenase | NAD+ + Benzyl alcohol -> H+ + NADH + Benzaldehyde | cytosol | 1.1.1.1, 1.1.1.21, 1.1.1.90 | pWW0_128 | -
BZDH: Benzaldehyde dehydrogenase | H2O + NAD+ + Benzaldehyde -> 2 H+ + NADH + Benzoate | cytosol | 1.2.1.28, 1.2.1.29 | pWW0_131 | -